One subsystem of AGORA2 Bacteroides vulgatus ERR1022458, a genome-scale metabolic model of Bacteroides vulgatus ERR1022458, version 2.01: 23 reactions and 5 genes.

- chorismate => 4-hydroxybenzoate + Pyruvate in the cytosol. Chorismate pyruvate lyase (EC 4.1.3.40), no gene assigned. MetaNetX MNXR1161.
- 4-hydroxybenzoate + all-trans-Octaprenyl diphosphate => 3-Octaprenyl-4-hydroxybenzoate + Diphosphate in the cytosol. Hydroxybenzoate octaprenyltransferase (EC 2.5.1.39), no gene assigned. MetaNetX MNXR55621.
- 3-Octaprenyl-4-hydroxybenzoate + H+ => 2-Octaprenylphenol + CO2 in the cytosol. Octaprenyl-hydroxybenzoate decarboxylase (EC 4.1.1.-), no gene assigned. MetaNetX MNXR3978.
- 2-Octaprenylphenol + 2 ATP + 3 H2O + NAD+ => 2-Octaprenyl-6-hydroxyphenol + 2 ADP + 3 H+ + NADH + 2 phosphate in the cytosol. 2-Octaprenylphenol hydroxylase (anaerobic), no gene assigned. MetaNetX MNXR3981.
- 2-Octaprenyl-6-hydroxyphenol + S-Adenosyl-L-methionine => 2-Octaprenyl-6-methoxyphenol + S-Adenosyl-L-homocysteine + H+ in the cytosol. 2-octaprenyl-6-hydroxyphenol methylase (EC 2.1.1.222, 2.1.1.64), no gene assigned. MetaNetX MNXR3953.
- 2-Octaprenyl-6-methoxyphenol + 2 ATP + 3 H2O + NAD+ => 2-Octaprenyl-6-methoxy-1,4-benzoquinol + 2 ADP + 3 H+ + NADH + 2 phosphate in the cytosol. 2-octaprenyl-6-methoxyphenol hydroxylase (anaerobic) (EC 1.14.13.-), no gene assigned.
- 2-Octaprenyl-6-methoxy-1,4-benzoquinol + S-Adenosyl-L-methionine => 2-Octaprenyl-3-methyl-6-methoxy- 1,4-benzoquinol + S-Adenosyl-L-homocysteine + H+ in the cytosol. 2-Octaprenyl-6-methoxy-benzoquinol methylase (EC 2.1.1.201), no gene assigned. MetaNetX MNXR69584.
- 2-Octaprenyl-3-methyl-6-methoxy- 1,4-benzoquinol + 2 ATP + 3 H2O + NAD+ => 2-Octaprenyl-3-methyl-5-hydroxy-6-methoxy-1,4-benzoquinol + 2 ADP + 3 H+ + NADH + 2 phosphate in the cytosol. 2-Octaprenyl-3-methyl-6-methoxy-1,4-benzoquinol hydroxylase (anaerobic) (EC 1.14.13.-), no gene assigned. MetaNetX MNXR69587.
- 2-Octaprenyl-3-methyl-5-hydroxy-6-methoxy-1,4-benzoquinol + S-Adenosyl-L-methionine => S-Adenosyl-L-homocysteine + H+ + Ubiquinol-8 in the cytosol. 3-Dimethylubiquinonol 3-methyltransferase (EC 2.1.1.64), no gene assigned. MetaNetX MNXR1632.
- S-Adenosyl-L-homocysteine + Menaquinol 7 + NADP+ => 2-Demethylmenaquinone 7 + S-Adenosyl-L-methionine + NADPH in the cytosol. S-adenosylmethione,2-demthylmenaquinone methyltransferase (menaquinone 7), no gene assigned. MetaNetX MNXR93929.
- 2-Demethylmenaquinone 7 + CO2 + NADH + Diphosphate => 1,4-Dihydroxy-2-naphthoate + all-trans-Heptaprenyl diphosphate + NAD+ in the cytosol. 1,4-dihydroxy-2-naphthoate polyprenyltransferase (EC 2.5.1.74), no gene assigned. MetaNetX MNXR79883.
- 1,4-Dihydroxy-2-naphthoate + all-trans-Octaprenyl diphosphate => 2-Demethylmenaquinone 8 + CO2 + H+ + Diphosphate in the cytosol. 1,4-dihydroxy-2-naphthoate octaprenyltransferase, no gene assigned.
- 2-Demethylmenaquinone 8 + S-Adenosyl-L-methionine <=> S-Adenosyl-L-homocysteine + H+ + Menaquinone 8 in the cytosol. S-adenosylmethione:2-demthylmenaquinone methyltransferase (menaquinone 8), no gene assigned. MetaNetX MNXR68360.
- 1,4-Dihydroxy-2-naphthoate + H+ + all-trans-Octaprenyl diphosphate => 2-Demethylmenaquinol 8 + CO2 + Diphosphate in the cytosol. 1,4-dihydroxy-2-naphthoate octaprenyltransferase (EC 2.5.1.74), no gene assigned. MetaNetX MNXR55224.
- 2-Demethylmenaquinol 8 + S-Adenosyl-L-methionine => S-Adenosyl-L-homocysteine + H+ + Menaquinol 8 in the cytosol. S-adenosylmethione:2-demthylmenaquinole methyltransferase (menaquinone 8) (EC 2.1.1.163), no gene assigned. MetaNetX MNXR710.
- 2-Oxoglutarate + H+ + Isochorismate <=> 2-Succinyl-6-hydroxy-2,4-cyclohexadiene-1-carboxylate + CO2 + Pyruvate in the cytosol. 2 succinyl 6 hydroxy 2 4 cyclohexadiene 1 carboxylate synthase (EC 4.2.99.20, 2.2.1.9), no gene assigned. MetaNetX MNXR27537.
- 2-Succinyl-6-hydroxy-2,4-cyclohexadiene-1-carboxylate => H2O + o-Succinylbenzoate in the cytosol. O-succinylbenzoate-CoA synthase (EC 4.2.1.-), encoded by ERR1022458.contigs.RAST.CDS.3696. MetaNetX MNXR4945.
- ATP + CoA + o-Succinylbenzoate => AMP + Diphosphate + O-Succinylbenzoyl-CoA in the cytosol. o-succinylbenzoate-CoA ligase (EC 6.2.1.26), encoded by ERR1022458.contigs.RAST.CDS.3697. MetaNetX MNXR4944.
- H+ + O-Succinylbenzoyl-CoA => 1,4-Dihydroxy-2-naphthoyl-CoA + H2O in the cytosol. 1,4-dihydroxy-2-naphthoyl-CoA synthase, encoded by ERR1022458.contigs.RAST.CDS.3695.
- 1,4-Dihydroxy-2-naphthoyl-CoA + H2O => CoA + 1,4-Dihydroxy-2-naphthoate + H+ in the cytosol. 1,4-dihydroxy-2-naphthoyl-CoA hydrolase, no gene assigned.
- O-Succinylbenzoyl-CoA => CoA + 1,4-Dihydroxy-2-naphthoate in the cytosol. naphthoate synthase (EC 4.1.3.36), encoded by ERR1022458.contigs.RAST.CDS.3695. MetaNetX MNXR3857.
- chorismate <=> Isochorismate in the cytosol. isochorismate synthase (EC 5.4.99.6), encoded by ERR1022458.contigs.RAST.CDS.3693 or ERR1022458.contigs.RAST.CDS.3693. MetaNetX MNXR3070.
- 2-Oxoglutarate + H+ + Isochorismate => 2-Succinyl-5-enolpyruvyl-6-hydroxy-3-cyclohexene-1-carboxylate + CO2 in the cytosol. 2-succinyl-5-enolpyruvyl-6-hydroxy-3-cyclohexene-1-carboxylic-acid synthase (EC 2.2.1.9), encoded by ERR1022458.contigs.RAST.CDS.3694. MetaNetX MNXR57284.

Subsystem: Ubiquinone and other terpenoid-quinone biosynthesis